Path2Models BMID000000141155: Histidine metabolism
Organism: Burkholderia cenocepacia (strain HI2424)
20 reactions and 50 genes.
The model assigns no subsystems; reactions are grouped by the KEGG pathway of their KEGG reaction, so a group may be only a fragment of its pathway. Arrows are two-way because the pipeline did not curate directions.

reaction | equation | compartment | EC | gene rule | PMID
4-imidazolone-5-propanoate amidohydrolase | H(+) + H2O + 4-Imidazolone-5-propanoate <-> H(+) + N-formimidoyl-L-glutamate(1-) | intracellular | 3.5.2.7 | Bcen2424_2168 or MetaCyc_GHR7_2228_MONOMER | -
N-Formimino-L-glutamate iminohydrolase | H2O + N-formimidoyl-L-glutamate(1-) <-> N-formyl-L-glutamate(2-) + NH4(+) | intracellular | 3.5.3.13 | Bcen2424_2167 or MetaCyc_GHR7_2227_MONOMER | -
N-Formyl-L-glutamate amidohydrolase | formate + L-glutamate <-> N-formyl-L-glutamate(2-) + H2O | intracellular | 3.5.1.68 | Bcen2424_2166 or MetaCyc_GHR7_2226_MONOMER | -
L-histidine ammonia-lyase (urocanate-forming) | NH4(+) + trans-urocanate <-> L-histidine zwitterion | intracellular | 4.3.1.3 | Bcen2424_2172 or Bcen2424_6111 or MetaCyc_GHR7_6191_MONOMER or MetaCyc_GHR7_2232_MONOMER | -
L-histidinal:NAD+ oxidoreductase | H2O + L-histidinal + NAD(+) <-> 2 H(+) + NADH(2-) + L-histidine zwitterion | intracellular | 1.1.1.23 | Bcen2424_0425 or MetaCyc_GHR7_6397_MONOMER or MetaCyc_GHR7_440_MONOMER | -
Imidazole acetaldehyde:NAD+ oxidoreductase | 2 H(+) + NADH(2-) + imidazole-4-acetate <-> imidazole-4-acetaldehyde + H2O + NAD(+) | intracellular | 1.2.1.3 | Bcen2424_0134 or Bcen2424_2418 or Bcen2424_3141 or Bcen2424_3783 or Bcen2424_5270 or Bcen2424_5904 or MetaCyc_GHR7_5984_MONOMER or MetaCyc_GHR7_5131_MONOMER or MetaCyc_GHR7_138_MONOMER or MetaCyc_GHR7_2487_MONOMER or MetaCyc_GHR7_3061_MONOMER | -
L-Histidinol:NAD+ oxidoreductase | H(+) + NADH(2-) + L-histidinal <-> L-histidinol(1+) + NAD(+) | intracellular | 1.1.1.23 | Bcen2424_0425 or MetaCyc_GHR7_6397_MONOMER or MetaCyc_GHR7_440_MONOMER | -
L-Histidinol-phosphate phosphohydrolase | L-histidinol(1+) + phosphate <-> L-histidinol phosphate(1-) + H2O | intracellular | 3.1.3.15 | MetaCyc_GHR7_6529_MONOMER | -
5-Amino-2-oxopentanoate:2-oxoglutarate aminotransferase | 3-(imidazol-4-yl)-2-oxopropyl phosphate(2-) + L-glutamate <-> L-histidinol phosphate(1-) + 2-oxoglutarate | intracellular | 2.6.1.9 | Bcen2424_0426 or Bcen2424_2805 or MetaCyc_GHR7_441_MONOMER or MetaCyc_GHR7_2877_MONOMER | -
R00270 | H(+) + H2O + 4-oxoglutaramate <-> H(+) + NH4(+) + 2-oxoglutarate | intracellular | - | - | -
N-Methylhistamine:oxygen oxidoreductase (deaminating) (copper-containing) | H2O + N(tele)-methylhistaminium + dioxygen <-> NH4(+) + hydrogen peroxide + 1-methylimidazole-4-acetaldehyde | intracellular | 1.4.3.4 | Bcen2424_5812 or Bcen2424_5823 | -
N-Formimino-L-glutamate formiminohydrolase | H2O + N-formimidoyl-L-glutamate(1-) <-> formamide + L-glutamate | intracellular | 3.5.3.8 | MetaCyc_GHR7_5359_MONOMER | -
R04558 | H(+) + D-erythro-1-(imidazol-4-yl)glycerol 3-phosphate(2-) + 5-amino-1-(5-phospho-D-ribosyl)imidazole-4-carboxamide(2-) + L-glutamate <-> 5-[(5-phospho-1-deoxy-D-ribulos-1-ylimino)methylamino]-1-(5-phospho-D-ribosyl)imidazole-4-carboxamide + L-glutamine zwitterion | intracellular | 2.4.2.-, 4.1.3.- | Bcen2424_0431 or Bcen2424_0429 or MetaCyc_GHR7_444_MONOMER or MetaCyc_GHR7_446_MONOMER | -
N-(5'-Phospho-D-ribosylformimino)-5-amino-1- (5''-phospho-D-ribosyl)-4-imidazolecarboxamide ketol-isomerase | 1-(5-phospho-D-ribosyl)-5-[(5-phospho-D-ribosylamino)methylideneamino]imidazole-4-carboxamide(4-) <-> 5-[(5-phospho-1-deoxy-D-ribulos-1-ylimino)methylamino]-1-(5-phospho-D-ribosyl)imidazole-4-carboxamide | intracellular | 5.3.1.16 | Bcen2424_0430 or MetaCyc_GHR7_445_MONOMER | -
4,5-Dihydro-4-oxo-5-imidazolepropanoate hydro-lyase | H(+) + 4-Imidazolone-5-propanoate <-> H(+) + H2O + trans-urocanate | intracellular | 4.2.1.49 | Bcen2424_2170 or MetaCyc_GHR7_2230_MONOMER | -
1-(5-phospho-D-ribosyl)-ATP:diphosphate phospho-alpha-D-ribosyl-transferase | ATP + 5-phosphoribosyl diphosphate <-> diphosphate(3-) + 1-(5-phospho-D-ribosyl)-ATP | intracellular | 2.4.2.17 | Bcen2424_0424 or Bcen2424_1802 or MetaCyc_GHR7_1848_MONOMER or MetaCyc_GHR7_439_MONOMER | -
Phosphoribosyl-ATP pyrophosphohydrolase | H(+) + diphosphate(3-) + 1-(5-phosphoribosyl)-5'-AMP <-> 1-(5-phospho-D-ribosyl)-ATP + H2O | intracellular | 3.6.1.31 | Bcen2424_0433 or MetaCyc_GHR7_448_MONOMER | -
D-erythro-1-(Imidazol-4-yl)glycerol 3-phosphate hydro-lyase | 3-(imidazol-4-yl)-2-oxopropyl phosphate(2-) + H2O <-> D-erythro-1-(imidazol-4-yl)glycerol 3-phosphate(2-) | intracellular | 4.2.1.19 | Bcen2424_0427 or MetaCyc_GHR7_442_MONOMER | -
1-(5-phospho-D-ribosyl)-AMP 1,6-hydrolase | 1-(5-phospho-D-ribosyl)-5-[(5-phospho-D-ribosylamino)methylideneamino]imidazole-4-carboxamide(4-) <-> 1-(5-phosphoribosyl)-5'-AMP + H2O | intracellular | 3.5.4.19 | Bcen2424_0432 or MetaCyc_GHR7_447_MONOMER | -
R04282 | H(+) + H2O + 4-Imidazolone-5-propanoate <-> H(+) + formyl-isoglutamine | intracellular | - | - | -

Genes: Bcen2424_2167, MetaCyc_GHR7_2227_MONOMER, Bcen2424_2166, MetaCyc_GHR7_2226_MONOMER, Bcen2424_2168, MetaCyc_GHR7_2228_MONOMER, Bcen2424_2170, MetaCyc_GHR7_2230_MONOMER, Bcen2424_2172, Bcen2424_6111, MetaCyc_GHR7_6191_MONOMER, MetaCyc_GHR7_2232_MONOMER, Bcen2424_0134, Bcen2424_2418, Bcen2424_3141, Bcen2424_3783, Bcen2424_5270, Bcen2424_5904, MetaCyc_GHR7_5984_MONOMER, MetaCyc_GHR7_5131_MONOMER, MetaCyc_GHR7_138_MONOMER, MetaCyc_GHR7_2487_MONOMER, MetaCyc_GHR7_3061_MONOMER, Bcen2424_5812, Bcen2424_5823, Bcen2424_0424, Bcen2424_1802, MetaCyc_GHR7_1848_MONOMER, MetaCyc_GHR7_439_MONOMER, Bcen2424_0425, MetaCyc_GHR7_6397_MONOMER, MetaCyc_GHR7_440_MONOMER, Bcen2424_0426, Bcen2424_2805, MetaCyc_GHR7_441_MONOMER, MetaCyc_GHR7_2877_MONOMER, Bcen2424_0427, MetaCyc_GHR7_442_MONOMER, Bcen2424_0430, MetaCyc_GHR7_445_MONOMER, Bcen2424_0432, MetaCyc_GHR7_447_MONOMER, Bcen2424_0433, MetaCyc_GHR7_448_MONOMER, Bcen2424_0431, Bcen2424_0429, MetaCyc_GHR7_444_MONOMER, MetaCyc_GHR7_446_MONOMER, MetaCyc_GHR7_6529_MONOMER, MetaCyc_GHR7_5359_MONOMER